Pathway: Nitrogen cycle - Pyricularia grisea
KEGG pathway pgri01310
Organism: Pyricularia grisea (Eukaryotes > Fungi > Ascomycetes > Sordariomycetes)
Projected from a reference pathway through KEGG orthologs, so not all of it need apply to this organism.
Class: Pathway map

This map is essentially the same as map00910 Nitrogen metabolism, but an emphasis here is how chemical compounds are transformed as a biogeochemical cycle and how different microorganisms are involved in specific transformation processes represented by KEGG module M numbers. They include: nitrogen fixation of converting atmospheric nitrogen to ammonia by diazotrophs, such as Rhizobium and Klebsiella, nitrification or oxidation of ammonia to nitrite and nitrate by denitrifying bacteria, such as Nitrosospira, denitrification or reduction of nitrate ultimately to molecular nitrogen by denitrifying bacteria, such as Pseudomonas, dissimilatory nitrate reduction from nitrate to ammonia by many bacteria including Enterobacteria, and annamox or anaerobic ammonium oxidation for conversion of nitrite and ammonium ion directly to molecular nitrogen by certain Planctomycetota. In the nitrogen cycle, eukaryotes are involved only in the energy-consuming assimilatory nitrate reduction. More details of organism groups responsible for each transformation step can be viewed from Taxonomy mapping.

## Assimilatory nitrate reduction, nitrate => ammonia (module M00531, complete in this genome)
1) Nitrate => Nitrite. Nitrite + NAD+ + H2O <=> Nitrate + NADH + H+ (R00794, EC 1.7.1.1, 1.7.1.2). Catalysed by nitrate reductase (NAD(P)H): PgNI_01819. Alternatively: Nitrite + NADP+ + H2O <=> Nitrate + NADPH + H+ (R00796, EC 1.7.1.2, 1.7.1.3). Catalysed by nitrate reductase (NAD(P)H): PgNI_01819.
2) Nitrite => Ammonia. Ammonia + 3 NAD+ + 2 H2O <=> Nitrite + 3 NADH + 3 H+ (R00787, EC 1.7.1.4). Catalysed by nitrite reductase (NAD(P)H): PgNI_08684. Alternatively: Ammonia + 3 NADP+ + 2 H2O <=> Nitrite + 3 NADPH + 3 H+ (R00789, EC 1.7.1.4). Catalysed by nitrite reductase (NAD(P)H): PgNI_08684.

## Modules complete in this genome
Assimilatory nitrate reduction, nitrate => ammonia (M00531)
